RAW264_7 (rutaolta/scientific_python): ROS Detoxification
Organism: Mus musculus
5 reactions and 3 genes.

- 2 Hydrogen peroxide -> 2 H2O + O2 in the mitochondrion. Catalase (EC 1.11.1.21, 1.11.1.6), encoded by Cat.
- 2 H+ + 2 Superoxide anion -> Hydrogen peroxide + O2 in the cytoplasm. Superoxide dismutase (EC 1.15.1.1), encoded by Gm8566.
- 2 H+ + 2 Superoxide anion -> Hydrogen peroxide + O2 in the mitochondrion. Superoxide dismutase (EC 1.15.1.1), encoded by Sod2.
- 2 H+ + 2 Superoxide anion -> Hydrogen peroxide + O2 in the nucleus. Superoxide dismutase, nuclear (EC 1.15.1.1), encoded by Gm8566.
- 2 H+ + 2 Superoxide anion -> Hydrogen peroxide + O2 in the peroxisome. Superoxide dismutase, peroxisome (EC 1.15.1.1), encoded by Gm8566.

Genes: Cat, Gm8566, Sod2